Pathway: Taurine and hypotaurine metabolism - Microbacterium sp. HA-8
KEGG pathway mici00430
Organism: Microbacterium sp. HA-8 (Prokaryotes > Bacteria > Actinomycetota > Microbacterium)
Projected from a reference pathway through KEGG orthologs, so not all of it need apply to this organism.
Class: Metabolism > Metabolism of other amino acids

[Phosphate acetyltransferase-acetate kinase pathway, acetyl-CoA => acetate (module M00579, complete in this genome)]
(1) Acetyl-CoA <=> Acetyl phosphate. Acetyl-CoA + Orthophosphate <=> CoA + Acetyl phosphate (R00230, EC 2.3.1.8). Catalysed by phosphate acetyltransferase: pta (AB2L57_14165).
(2) Acetyl phosphate <=> Acetate. ATP + Acetate <=> ADP + Acetyl phosphate (R00315, EC 2.7.2.1). Catalysed by acetate kinase: AB2L57_02020, AB2L57_14160.

[Further reactions]
* 2-Oxoglutarate + Taurine => L-Glutamate + Sulfoacetaldehyde. Taurine + 2-Oxoglutarate <=> Sulfoacetaldehyde + L-Glutamate (R01684, EC 2.6.1.55). Catalysed by taurine---2-oxoglutarate transaminase: AB2L57_02650.
* L-Alanine <=> Pyruvate. L-Alanine + NAD+ + H2O <=> Pyruvate + Ammonia + NADH + H+ (R00396, EC 1.4.1.1). Catalysed by alanine dehydrogenase: ald (AB2L57_00220).

[Modules complete in this genome]
* Phosphate acetyltransferase-acetate kinase pathway, acetyl-CoA => acetate (M00579)
